A KEGG organism pathway
Organism: Xanthomonas sp. SI (Prokaryotes > Bacteria > other Gammaproteobacteria > Xanthomonas)
Derived from the reference map by orthology, which does not show that the pathway is active here.
Only part of this genome's gene assignments is listed here.

## Reaction sequence 1 (genes listed for only part of it)
1. Sulfur-carrier protein => Adenylyl-[sulfur-carrier protein]. Reaction R07459.
2. Adenylyl-[sulfur-carrier protein] => Thiocarboxy-[sulfur-carrier protein]. Reaction R07461.
3. New starting compound: L-Tyrosine => Iminoglycine. Reaction R10246.
4. 1-Deoxy-D-xylulose 5-phosphate + Iminoglycine + Thiocarboxy-[sulfur-carrier protein] => 2-[(2R,5Z)-2-Carboxy-4-methylthiazol-5(2H)-ylidene]ethyl phosphate. 1-Deoxy-D-xylulose 5-phosphate + Iminoglycine + Thiocarboxy-[sulfur-carrier protein] <=> 2-[(2R,5Z)-2-Carboxy-4-methylthiazol-5(2H)-ylidene]ethyl phosphate + Sulfur-carrier protein + 2 H2O (R10247, EC 2.8.1.10). Catalysed by thiazole synthase: HEP75_01043.
5. 2-[(2R,5Z)-2-Carboxy-4-methylthiazol-5(2H)-ylidene]ethyl phosphate => 2-(2-Carboxy-4-methylthiazol-5-yl)ethyl phosphate. Reaction R09977.
6. New starting compound: Aminoimidazole ribotide => 4-Amino-2-methyl-5-(phosphooxymethyl)pyrimidine. Aminoimidazole ribotide + S-Adenosyl-L-methionine <=> 4-Amino-2-methyl-5-(phosphooxymethyl)pyrimidine + 5'-Deoxyadenosine + L-Methionine + Formate + CO (R03472, EC 4.1.99.17). Catalysed by phosphomethylpyrimidine synthase: thiC (HEP75_00861).
7. 4-Amino-2-methyl-5-(phosphooxymethyl)pyrimidine => 4-Amino-5-hydroxymethyl-2-methylpyrimidine diphosphate. ATP + 4-Amino-2-methyl-5-(phosphooxymethyl)pyrimidine <=> ADP + 4-Amino-5-hydroxymethyl-2-methylpyrimidine diphosphate (R04509, EC 2.7.4.7). Catalysed by hydroxymethylpyrimidine/phosphomethylpyrimidine kinase: HEP75_02145.
8. 4-Amino-5-hydroxymethyl-2-methylpyrimidine diphosphate + 2-(2-Carboxy-4-methylthiazol-5-yl)ethyl phosphate => Thiamin monophosphate. 4-Amino-5-hydroxymethyl-2-methylpyrimidine diphosphate + 2-(2-Carboxy-4-methylthiazol-5-yl)ethyl phosphate <=> Thiamin monophosphate + Diphosphate + CO2 (R10712, EC 2.5.1.3). Catalysed by thiamine-phosphate pyrophosphorylase: HEP75_00897.
9. Thiamin monophosphate => Thiamin diphosphate. ATP + Thiamin monophosphate <=> ADP + Thiamin diphosphate (R00617, EC 2.7.4.16). Catalysed by thiamine-monophosphate kinase: HEP75_03507.

## Reaction sequence 2 (genes listed for only part of it)
1. 5-(2-Hydroxyethyl)-4-methylthiazole => 4-Methyl-5-(2-phosphooxyethyl)thiazole. Reaction R04448.
2. New starting compound: 4-Amino-5-hydroxymethyl-2-methylpyrimidine => 4-Amino-2-methyl-5-(phosphooxymethyl)pyrimidine. ATP + 4-Amino-5-hydroxymethyl-2-methylpyrimidine <=> ADP + 4-Amino-2-methyl-5-(phosphooxymethyl)pyrimidine (R03471, EC 2.7.1.49). Catalysed by hydroxymethylpyrimidine/phosphomethylpyrimidine kinase: HEP75_02145.
3. 4-Amino-2-methyl-5-(phosphooxymethyl)pyrimidine => 4-Amino-5-hydroxymethyl-2-methylpyrimidine diphosphate. Reaction R04509 (HEP75_02145), as in step 7 of reaction sequence 1.
4. 4-Amino-5-hydroxymethyl-2-methylpyrimidine diphosphate + 4-Methyl-5-(2-phosphooxyethyl)thiazole => Thiamin monophosphate. 4-Amino-5-hydroxymethyl-2-methylpyrimidine diphosphate + 4-Methyl-5-(2-phosphooxyethyl)thiazole <=> Diphosphate + Thiamin monophosphate (R03223, EC 2.5.1.3). Catalysed by thiamine-phosphate pyrophosphorylase: HEP75_00897.

## Further reactions
* Thiamin monophosphate => Thiamine. Thiamin monophosphate + H2O <=> Thiamine + Orthophosphate (R02135, EC 3.1.3.1, 3.1.3.100). Catalysed by alkaline phosphatase: HEP75_02753; ribosome biogenesis GTPase / thiamine phosphate phosphatase: HEP75_00815.
* Thiamin diphosphate => Thiamin monophosphate. Thiamin diphosphate + H2O <=> Thiamin monophosphate + Orthophosphate (R00615, EC 3.6.1.-). Catalysed by ribosome biogenesis GTPase / thiamine phosphate phosphatase: HEP75_00815.
* Thiamin diphosphate => Thiamin triphosphate. Thiamin diphosphate + ADP <=> Thiamin triphosphate + AMP (R11319, EC 2.7.4.3). Catalysed by adenylate kinase: HEP75_00876.
* D-Glyceraldehyde 3-phosphate + Pyruvate => 1-Deoxy-D-xylulose 5-phosphate. Pyruvate + D-Glyceraldehyde 3-phosphate <=> 1-Deoxy-D-xylulose 5-phosphate + CO2 (R05636, EC 2.2.1.7). Catalysed by 1-deoxy-D-xylulose-5-phosphate synthase: HEP75_01744.

Name of this pathway: Thiamine metabolism - Xanthomonas sp. SI
KEGG pathway xai00730
Class: Metabolism > Metabolism of cofactors and vitamins
